Pyruvate metabolism in Shewanella baltica (strain OS155 / ATCC BAA-1091)
Subsystem of Path2Models BMID000000141634, a genome-scale metabolic model of Shewanella baltica (strain OS155 / ATCC BAA-1091). It holds 41 reactions and 81 genes.
The model assigns no subsystems; reactions are grouped by the KEGG pathway of their KEGG reaction, so a group may be only a fragment of its pathway. Arrows are two-way because the pipeline did not curate directions.

1. Acetyl-CoA:acetyl-CoA C-acetyltransferase, EC 2.3.1.16, 2.3.1.9
   CoA + acetoacetyl-CoA(4-) <-> 2 acetyl-CoA(4-)  (intracellular)
   Genes: Sbal_1495

2. acetyl-CoA:enzyme N6-(dihydrolipoyl)lysine S-acetyltransferase, EC 2.3.1.12
   dihydrolipoylprotein + acetyl-CoA(4-) <-> CoA + [Dihydrolipoyllysine-residue acetyltransferase] S-acetyldihydrolipoyllysine  (intracellular)
   Genes: Sbal_3912 or Sbal_3911 or Sbal_3913

3. R03270, EC 1.2.4.1
   H(+) + [Dihydrolipoyllysine-residue acetyltransferase] S-acetyldihydrolipoyllysine + Thiamine diphosphate <-> 2-Hydroxyethyl-ThPP + Enzyme N6-(lipoyl)lysine  (intracellular)
   Genes: Sbal_3913 or Sbal_3911 or Sbal_3912

4. pyruvate:thiamin diphosphate acetaldehydetransferase (decarboxylating), EC 1.2.4.1, 2.2.1.6, 4.1.1.1
   H(+) + H(+) + pyruvate + Thiamine diphosphate <-> CO(2) + 2-Hydroxyethyl-ThPP  (intracellular)
   Genes: Sbal_3913 or Sbal_2386 or Sbal_2387 or Sbal_4030 or Sbal_4031 or Sbal_3911 or Sbal_3912 or MetaCyc_GCTA_4028_MONOMER

5. ATP:oxaloacetate carboxy-lyase (transphosphorylating;phosphoenolpyruvate-forming), EC 4.1.1.49
   CO(2) + ADP + phosphoenolpyruvate <-> ATP + oxaloacetate  (intracellular)
   Genes: Sbal_4210 or Sbal_4125 or MetaCyc_GCTA_4341_MONOMER

6. (S)-malate:NAD+ oxidoreductase, EC 1.1.1.299, 1.1.1.37, 1.1.1.38
   H(+) + NADH(2-) + oxaloacetate <-> NAD(+) + (S)-malate  (intracellular)
   Genes: Sbal_0609 or MetaCyc_GCTA_627_MONOMER

7. (S)-malate hydro-lyase (fumarate-forming), EC 4.2.1.2
   H2O + fumarate(2-) <-> (S)-malate  (intracellular)
   Genes: Sbal_1918 or Sbal_3801 or MetaCyc_GCTA_3913_MONOMER

8. (S)-malate:NAD+ oxidoreductase (decarboxylating), EC 1.1.1.38, 1.1.1.39, 1.1.1.40, 4.1.1.3
   NAD(+) + (S)-malate <-> NADH(2-) + CO(2) + pyruvate  (intracellular)
   Genes: Sbal_0676 or Sbal_3841 or MetaCyc_GCTA_694_MONOMER

9. phosphate:oxaloacetate carboxy-lyase (adding phosphate;phosphoenolpyruvate-forming), EC 4.1.1.31
   H(+) + oxaloacetate + phosphate <-> CO(2) + H2O + phosphoenolpyruvate  (intracellular)
   Genes: Sbal_4125 or Sbal_4210

10. oxaloacetate carboxy-lyase (pyruvate-forming), EC 1.1.1.38, 1.1.1.40, 4.1.1.-, 4.1.1.3
   H(+) + oxaloacetate <-> CO(2) + pyruvate  (intracellular)
   Genes: Sbal_1024 or Sbal_1025 or Sbal_1026 or MetaCyc_GCTA_1049_MONOMER or MetaCyc_GCTA_1050_MONOMER

11. (S)-Malate:NADP+ oxidoreductase(oxaloacetate-decarboxylating), EC 1.1.1.38, 1.1.1.39, 1.1.1.40, 4.1.1.3
   CO(2) + pyruvate + NADPH <-> NADP(+) + (S)-malate  (intracellular)
   Genes: Sbal_3841 or MetaCyc_GCTA_694_MONOMER or MetaCyc_GCTA_3953_MONOMER

12. acetyl-CoA:glyoxylate C-acetyltransferase (thioester-hydrolysing, carboxymethyl-forming), EC 2.3.3.9, 4.1.3.2
   H2O + acetyl-CoA(4-) + glyoxylate <-> H(+) + CoA + (S)-malate  (intracellular)
   Genes: Sbal_0105 or Sbal_1316 or MetaCyc_GCTA_108_MONOMER or MetaCyc_GCTA_1342_MONOMER

13. (S)-malate:NADP+ oxidoreductase, EC 1.1.1.299, 1.1.1.82
   H(+) + oxaloacetate + NADPH <-> NADP(+) + (S)-malate  (intracellular)
   Genes: Sbal_0609

14. Acetaldehyde:NADP+ oxidoreductase, EC 1.2.1.3, 1.2.1.4, 1.2.1.5
   H2O + NADP(+) + acetaldehyde <-> 2 H(+) + acetate + NADPH  (intracellular)
   Genes: Sbal_0248

15. Acetaldehyde:NAD+ oxidoreductase, EC 1.17.1.4, 1.2.1.18, 1.2.1.19, 1.2.1.21, 1.2.1.22, 1.2.1.24, 1.2.1.28, 1.2.1.3, 1.2.1.31, 1.2.1.32, 1.2.1.36, 1.2.1.39, 1.2.1.41, 1.2.1.46, 1.2.1.47, 1.2.1.48, 1.2.1.5, 1.2.1.69, 1.2.1.8, 1.5.1.12
   H2O + acetaldehyde + NAD(+) <-> 2 H(+) + NADH(2-) + acetate  (intracellular)
   Genes: Sbal_0248 or MetaCyc_GCTA_3439_MONOMER or MetaCyc_GCTA_3464_MONOMER

16. ATP:acetate phosphotransferase, EC 2.7.2.1, 2.7.2.15
   acetyl phosphate(2-) + ADP <-> acetate + ATP  (intracellular)
   Genes: Sbal_2674 or MetaCyc_GCTA_2745_MONOMER

17. pyruvate:ubiquinone oxidoreductase, EC 1.2.5.1
   H2O + pyruvate + Ubiquinone <-> CO(2) + acetate + Ubiquinol  (intracellular)
   Genes: Sbal_2294

18. ATP:acetate adenylyltransferase, EC 6.2.1.1
   H(+) + acetate + ATP <-> diphosphate(3-) + acetyl AMP  (intracellular)
   Genes: Sbal_1752

19. acetyl adenylate:CoA acetyltransferase, EC 6.2.1.1
   H(+) + AMP + acetyl-CoA(4-) <-> CoA + acetyl AMP  (intracellular)
   Genes: Sbal_1752

20. diphosphate:acetate phosphotransferase, EC 2.7.2.12
   acetyl phosphate(2-) + phosphate <-> diphosphate(3-) + acetate  (intracellular)
   Genes: Sbal_2674

21. Acetyl phosphate phosphohydrolase, EC 3.6.1.7
   H2O + acetyl phosphate(2-) <-> H(+) + acetate + phosphate  (intracellular)
   Genes: Sbal_2408

22. Acetate:CoA ligase (ADP-forming), EC 6.2.1.13
   CoA + acetate + ATP <-> acetyl-CoA(4-) + ADP + phosphate  (intracellular)
   Genes: Sbal_1752 or MetaCyc_GCTA_1790_MONOMER

23. acetyl-CoA:3-methyl-2-oxobutanoate C-acetyltransferase (thioester-hydrolysing, carboxymethyl-forming), EC 2.3.3.13, 4.1.3.12
   H2O + acetyl-CoA(4-) + 3-methyl-2-oxobutanoate <-> H(+) + CoA + (2S)-2-isopropylmalate(2-)  (intracellular)
   Genes: Sbal_0386 or MetaCyc_GCTA_393_MONOMER

24. acetaldehyde:NAD+ oxidoreductase (CoA-acetylating), EC 1.2.1.10
   H(+) + NADH(2-) + acetyl-CoA(4-) <-> CoA + acetaldehyde + NAD(+)  (intracellular)
   Genes: Sbal_1922 or MetaCyc_GCTA_3439_MONOMER or MetaCyc_GCTA_3464_MONOMER

25. enzyme N6-(dihydrolipoyl)lysine:NAD+ oxidoreductase, EC 1.8.1.4
   H(+) + NADH(2-) + Enzyme N6-(lipoyl)lysine <-> dihydrolipoylprotein + NAD(+)  (intracellular)
   Genes: Sbal_3911 or Sbal_2514 or Sbal_2515 or Sbal_2220 or Sbal_2221 or Sbal_2222 or Sbal_4506 or Sbal_4507 or Sbal_4508 or Sbal_3912 or Sbal_3913

26. (R)-Lactate:NAD+ oxidoreductase, EC 1.1.1.28
   H(+) + NADH(2-) + pyruvate <-> (R)-lactate + NAD(+)  (intracellular)
   Genes: Sbal_0858 or MetaCyc_GCTA_876_MONOMER

27. (R)-S-Lactoylglutathione hydrolase, EC 3.1.2.6
   H(+) + (R)-lactate + glutathione <-> (R)-S-lactoylglutathionate(1-) + H2O  (intracellular)
   Genes: Sbal_1996 or MetaCyc_GCTA_2034_MONOMER

28. (R)-S-Lactoylglutathione methylglyoxal-lyase (isomerizing), EC 4.4.1.5
   methylglyoxal + glutathione <-> (R)-S-lactoylglutathionate(1-)  (intracellular)
   Genes: Sbal_2269 or Sbal_4555 or MetaCyc_GCTA_2321_MONOMER

29. (S)-Lactate:NAD+ oxidoreductase, EC 1.1.1.27
   H(+) + NADH(2-) + pyruvate <-> (S)-lactate + NAD(+)  (intracellular)
   Genes: MetaCyc_GCTA_627_MONOMER

30. acetyl-CoA:phosphate acetyltransferase, EC 2.3.1.8
   CoA + acetyl phosphate(2-) <-> acetyl-CoA(4-) + phosphate  (intracellular)
   Genes: Sbal_2675 or MetaCyc_GCTA_2746_MONOMER

31. Acetyl-CoA:formate C-acetyltransferase, EC 1.97.1.4, 2.3.1.54
   CoA + pyruvate <-> acetyl-CoA(4-) + formate  (intracellular)
   Genes: Sbal_2671 or Sbal_3911 or Sbal_3912 or Sbal_3913 or MetaCyc_GCTA_2742_MONOMER

32. Acetyl-CoA:carbon-dioxide ligase (ADP-forming), EC 6.4.1.2
   H(+) + malonyl-CoA(5-) + ADP + phosphate <-> acetyl-CoA(4-) + ATP + bicarbonate  (intracellular)
   Genes: Sbal_0469

33. Pyruvate:carbon-dioxide ligase (ADP-forming), EC 6.4.1.1
   pyruvate + ATP + bicarbonate <-> H(+) + oxaloacetate + ADP + phosphate  (intracellular)
   Genes: Sbal_1024 or Sbal_1025 or Sbal_1026 or MetaCyc_GCTA_2917_MONOMER

34. GTP:oxaloacetate carboxy-lyase (adding GTP;phosphoenolpyruvate-forming), EC 4.1.1.32
   H(+) + oxaloacetate + GTP <-> CO(2) + GDP(2-) + phosphoenolpyruvate  (intracellular)
   Genes: Sbal_4125 or Sbal_4210

35. pyruvate:ferredoxin 2-oxidoreductase (CoA-acetylating), EC 1.2.7.-, 1.2.7.1
   H(+) + CO(2) + reduced ferredoxin + acetyl-CoA(4-) <-> CoA + oxidized ferredoxin + pyruvate  (intracellular)
   Genes: Sbal_2671 or Sbal_3911 or Sbal_3912 or Sbal_3913

36. ATP:pyruvate 2-O-phosphotransferase, EC 2.7.1.40
   pyruvate + ATP <-> H(+) + ADP + phosphoenolpyruvate  (intracellular)
   Genes: Sbal_2243 or Sbal_4529 or Sbal_2389 or Sbal_2488 or MetaCyc_GCTA_2288_MONOMER

37. ATP:pyruvate,water phosphotransferase, EC 2.7.9.2
   H2O + pyruvate + ATP <-> 2 H(+) + AMP + phosphoenolpyruvate + phosphate  (intracellular)
   Genes: Sbal_2488 or Sbal_2243 or Sbal_4529 or MetaCyc_GCTA_2540_MONOMER

38. NTP:pyruvate O2-phosphotransferase, EC 2.7.1.40
   pyruvate + ribonucleoside triphosphate <-> ribonucleoside diphosphate + phosphoenolpyruvate  (intracellular)
   Genes: Sbal_2243 or Sbal_4529 or Sbal_2488

39. ITP:oxaloacetate carboxy-lyase (adding ITP; phosphoenolpyruvate-forming), EC 4.1.1.32, 4.1.1.49
   H(+) + CO(2) + phosphoenolpyruvate + IDP <-> ITP(3-) + oxaloacetate  (intracellular)
   Genes: Sbal_4125 or Sbal_4210

40. Acetyl-CoA hydrolase, EC 3.1.2.1
   H2O + acetyl-CoA(4-) <-> H(+) + CoA + acetate  (intracellular)
   Genes: MetaCyc_GCTA_1551_MONOMER

41. Succinate:ubiquinone oxidoreductase, EC 1.3.5.1
   succinate(2-) + Ubiquinone <-> Ubiquinol + fumarate(2-)  (intracellular)
   Genes: Sbal_0859 or Sbal_2516 or Sbal_2517 or Sbal_2518 or Sbal_2519 or Sbal_3749 or Sbal_3750 or Sbal_3751 or Sbal_3934 or Sbal_3935 or Sbal_3936

Genes: Sbal_0248, MetaCyc_GCTA_3439_MONOMER, MetaCyc_GCTA_3464_MONOMER, Sbal_3913, Sbal_2386, Sbal_2387, Sbal_4030, Sbal_4031, Sbal_3911, Sbal_3912, MetaCyc_GCTA_4028_MONOMER, Sbal_2243, Sbal_4529, Sbal_2389, Sbal_2488, MetaCyc_GCTA_2288_MONOMER, Sbal_2514, Sbal_2515, Sbal_2220, Sbal_2221, Sbal_2222, Sbal_4506, Sbal_4507, Sbal_4508, Sbal_4210, Sbal_4125, MetaCyc_GCTA_4341_MONOMER, Sbal_1918, Sbal_3801, MetaCyc_GCTA_3913_MONOMER, Sbal_0609, MetaCyc_GCTA_627_MONOMER, Sbal_1495, Sbal_0386, MetaCyc_GCTA_393_MONOMER, Sbal_1922, Sbal_2675, MetaCyc_GCTA_2746_MONOMER, Sbal_2674, MetaCyc_GCTA_2745_MONOMER, MetaCyc_GCTA_2540_MONOMER, Sbal_2269, Sbal_4555, MetaCyc_GCTA_2321_MONOMER, Sbal_0858, MetaCyc_GCTA_876_MONOMER, Sbal_1996, MetaCyc_GCTA_2034_MONOMER, Sbal_1024, Sbal_1025, Sbal_1026, MetaCyc_GCTA_1049_MONOMER, MetaCyc_GCTA_1050_MONOMER, Sbal_0676, Sbal_3841, MetaCyc_GCTA_694_MONOMER, Sbal_2671, MetaCyc_GCTA_2742_MONOMER, MetaCyc_GCTA_3953_MONOMER, Sbal_0105, Sbal_1316, MetaCyc_GCTA_108_MONOMER, MetaCyc_GCTA_1342_MONOMER, Sbal_2294, Sbal_1752, Sbal_0469, Sbal_2408, MetaCyc_GCTA_2917_MONOMER, MetaCyc_GCTA_1790_MONOMER, Sbal_0859, Sbal_2516, Sbal_2517, Sbal_2518, Sbal_2519, Sbal_3749, Sbal_3750, Sbal_3751, Sbal_3934, Sbal_3935, Sbal_3936, MetaCyc_GCTA_1551_MONOMER